One subsystem of Path2Models BMID000000142058, a genome-scale metabolic model of Sulfolobus islandicus (strain HVE10/4): 4 reactions and 10 genes.
The model assigns no subsystems; reactions are grouped by the KEGG pathway of their KEGG reaction, so a group may be only a fragment of its pathway. Arrows are two-way because the pipeline did not curate directions.

reaction | equation | compartment | EC | gene rule | PMID
Acetyl-CoA:acetyl-CoA C-acetyltransferase | CoA + acetoacetyl-CoA(4-) <=> 2 acetyl-CoA(4-) | intracellular | 2.3.1.16, 2.3.1.9 | SIH_RS00870 or SIH_RS01440 or SIH_RS03275 or SIH_RS03280 or SIH_RS12395 or SIH_RS13665 | -
Indole-3-acetamide amidohydrolase | H2O + indole-3-acetamide <=> NH4(+) + indole-3-acetate | intracellular | 3.5.1.4 | SIH_RS01730 | -
(S)-3-Hydroxybutanoyl-CoA hydro-lyase | H2O + crotonoyl-CoA(4-) <=> (S)-3-hydroxybutanoyl-CoA(4-) | intracellular | 4.2.1.-, 4.2.1.116, 4.2.1.17, 4.2.1.55 | SIH_RS01510 | -
(S)-3-Hydroxybutanoyl-CoA:NAD+ oxidoreductase | H(+) + NADH(2-) + acetoacetyl-CoA(4-) <=> (S)-3-hydroxybutanoyl-CoA(4-) + NAD(+) | intracellular | 1.1.1.157, 1.1.1.211, 1.1.1.35 | SIH_RS01510 or SIH_RS11990 or SIH_RS12405 | -

Genes: SIH_RS00870, SIH_RS01440, SIH_RS03275, SIH_RS03280, SIH_RS12395, SIH_RS13665, SIH_RS01730, SIH_RS01510, SIH_RS11990, SIH_RS12405

Subsystem: Tryptophan metabolism